One subsystem of Limosilactobacillus_mucosae_MAG_01__testmultiplegenomes.RAST.fbamodel (TheMEMOLab/SalmonMicrobialGenomeAtlas_SMGA), a genome-scale metabolic model of Limosilactobacillus mucosae: 37 reactions and 12 genes.
The model file names no subsystems; reactions are grouped by the subsystem or pathway that their identifiers have in BiGG, VMH, KEGG or MetaCyc, so a group may be only a fragment of its pathway.

1. (3R)-3-Hydroxybutanoyl-[acyl-carrier-protein] hydro-lyase, EC 2.3.1.85, 2.3.1.86, 4.2.1.58
   (R)-3-Hydroxyoctanoyl-[acyl-carrier protein] <-> H2O + (2E)-Octenoyl-[acp]  (cytosol_0)
   Genes: Limosilactobacillus_mucosae_MAG_01__testmultiplegenomes.RAST.CDS.496 or Limosilactobacillus_mucosae_MAG_01__testmultiplegenomes.RAST.CDS.488

2. Octanoyl acyl carrier protein malonyl CoA C acyltransferasedecarboxylating oxoacyl and enoyl reducing, EC 1.3.1.9, 2.3.1.86
   NADH + H+ + (2E)-Octenoyl-[acp] -> NAD + Octanoyl-ACP  (cytosol_0)
   Genes: Limosilactobacillus_mucosae_MAG_01__testmultiplegenomes.RAST.CDS.484

3. fatty-acyl-ACP hydrolase, EC 3.1.2.-, 3.1.2.14
   H2O + Octanoyl-ACP -> H+ + octanoate + ACP  (cytosol_0)
   Genes: Limosilactobacillus_mucosae_MAG_01__testmultiplegenomes.RAST.CDS.200

4. Acyl carrier protein acetyltransferase
   CoA + H+ + hexadecanoyl-acp <-> Palmitoyl-CoA + ACP  (cytosol_0)
   Genes: Limosilactobacillus_mucosae_MAG_01__testmultiplegenomes.RAST.CDS.492

5. Malonyl CoA acyl carrier protein S malonyltransferase, EC 2.3.1.39, 2.3.1.85, 2.3.1.86
   H+ + Malonyl-CoA + ACP <-> CoA + Malonyl-acyl-carrierprotein-  (cytosol_0)
   Genes: (Limosilactobacillus_mucosae_MAG_01__testmultiplegenomes.RAST.CDS.526 or Limosilactobacillus_mucosae_MAG_01__testmultiplegenomes.RAST.CDS.493) or Limosilactobacillus_mucosae_MAG_01__testmultiplegenomes.RAST.CDS.492

6. butyryl acyl carrier protein malonyl acyl carrier protein C acyltransferase decarboxylating, EC 2.3.1.179, 2.3.1.180, 2.3.1.41
   Butyryl-ACP + Malonyl-acyl-carrierprotein- -> CO2 + 3-Oxohexanoyl-[acp] + ACP  (cytosol_0)
   Genes: Limosilactobacillus_mucosae_MAG_01__testmultiplegenomes.RAST.CDS.490

7. (3R)-3-Hydroxyhexanoyl-[acyl-carrier-protein]:NADP+ oxidoreductase, EC 1.1.1.100, 2.3.1.85, 2.3.1.86
   NADP + D-3-Hydroxyhexanoyl-[acp] <-> NADPH + 3-Oxohexanoyl-[acp]  (cytosol_0)
   Genes: Limosilactobacillus_mucosae_MAG_01__testmultiplegenomes.RAST.CDS.491

8. acetyl-CoA:[acyl-carrier-protein] S-acetyltransferase, EC 2.3.1.179, 2.3.1.180, 2.3.1.38
   Acetyl-CoA + ACP <-> CoA + Acetyl-ACP  (cytosol_0)
   Genes: Limosilactobacillus_mucosae_MAG_01__testmultiplegenomes.RAST.CDS.493 or Limosilactobacillus_mucosae_MAG_01__testmultiplegenomes.RAST.CDS.526

9. Acyl acyl carrier protein malonyl acyl carrier protein C acyltransferase decarboxylating, EC 2.3.1.179, 2.3.1.180, 2.3.1.41
   Malonyl-acyl-carrierprotein- + Acetyl-ACP -> CO2 + Acetoacetyl-ACP + ACP  (cytosol_0)
   Genes: Limosilactobacillus_mucosae_MAG_01__testmultiplegenomes.RAST.CDS.490

10. (3R)-3-Hydroxybutanoyl-[acyl-carrier protein]:NADP+ oxidoreductase, EC 1.1.1.100, 2.3.1.85, 2.3.1.86
   NADP + (R)-3-Hydroxybutanoyl-[acyl-carrier protein] <-> NADPH + Acetoacetyl-ACP  (cytosol_0)
   Genes: Limosilactobacillus_mucosae_MAG_01__testmultiplegenomes.RAST.CDS.491

11. hexanoyl acyl carrier protein malonyl acyl carrier protein C acyltransferase decarboxylating, EC 2.3.1.179, 2.3.1.180, 2.3.1.41
   H+ + Hexanoyl-ACP + Malonyl-acyl-carrierprotein- -> CO2 + 3-oxooctanoyl-acp + ACP  (cytosol_0)
   Genes: Limosilactobacillus_mucosae_MAG_01__testmultiplegenomes.RAST.CDS.490

12. (3R)-3-Hydroxyoctanoyl-[acyl-carrier-protein]:NADP+ oxidoreductase, EC 1.1.1.100, 2.3.1.85, 2.3.1.86
   NADP + (R)-3-Hydroxyoctanoyl-[acyl-carrier protein] <-> NADPH + H+ + 3-oxooctanoyl-acp  (cytosol_0)
   Genes: Limosilactobacillus_mucosae_MAG_01__testmultiplegenomes.RAST.CDS.491

13. FabH, EC 2.3.1.180
   Acetyl-CoA + Malonyl-acyl-carrierprotein- -> CoA + CO2 + Acetoacetyl-ACP  (cytosol_0)
   Genes: Limosilactobacillus_mucosae_MAG_01__testmultiplegenomes.RAST.CDS.494

14. Decanoyl acyl carrier protein malonyl acyl carrier protein C acyltransferase decarboxylating, EC 2.3.1.179, 2.3.1.180, 2.3.1.41
   Decanoyl-ACP + Malonyl-acyl-carrierprotein- -> CO2 + 3-oxododecanoyl-acp + ACP  (cytosol_0)
   Genes: Limosilactobacillus_mucosae_MAG_01__testmultiplegenomes.RAST.CDS.490

15. (3R)-3-Hydroxydodecanoyl-[acyl-carrier-protein]:NADP+ oxidoreductase, EC 1.1.1.100, 2.3.1.85, 2.3.1.86
   NADP + D-3-Hydroxydodecanoyl-[acp] <-> NADPH + 3-oxododecanoyl-acp  (cytosol_0)
   Genes: Limosilactobacillus_mucosae_MAG_01__testmultiplegenomes.RAST.CDS.491

16. dodecanoyl acyl carrier protein malonyl acyl carrier protein C acyltransferase decarboxylating, EC 2.3.1.179, 2.3.1.180, 2.3.1.41
   Dodecanoyl-ACP + Malonyl-acyl-carrierprotein- -> CO2 + 3-oxotetradecanoyl-acp + ACP  (cytosol_0)
   Genes: Limosilactobacillus_mucosae_MAG_01__testmultiplegenomes.RAST.CDS.490

17. 3R 3 Hydroxytetradecanoyl acyl carrier protein NADP plus oxidoreductase, EC 1.1.1.100, 2.3.1.85, 2.3.1.86
   NADP + HMA <-> NADPH + 3-oxotetradecanoyl-acp  (cytosol_0)
   Genes: Limosilactobacillus_mucosae_MAG_01__testmultiplegenomes.RAST.CDS.491

18. Tetradecanoyl acyl carrier protein malonyl acyl carrier protein C acyltransferase decarboxylating, EC 2.3.1.179, 2.3.1.180, 2.3.1.41
   Myristoyl-ACP + Malonyl-acyl-carrierprotein- -> CO2 + 3-oxohexadecanoyl-acp + ACP  (cytosol_0)
   Genes: Limosilactobacillus_mucosae_MAG_01__testmultiplegenomes.RAST.CDS.490

19. (3R)-3-Hydroxypalmitoyl-[acyl-carrier-protein]:NADP+ oxidoreductase, EC 1.1.1.100, 2.3.1.85, 2.3.1.86
   NADP + R-3-hydroxypalmitoyl-acyl-carrierprotein- <-> NADPH + 3-oxohexadecanoyl-acp  (cytosol_0)
   Genes: Limosilactobacillus_mucosae_MAG_01__testmultiplegenomes.RAST.CDS.491

20. Octanoyl acyl carrier protein malonyl acyl carrier protein C acyltransferase decarboxylating, EC 2.3.1.179, 2.3.1.180, 2.3.1.41
   Octanoyl-ACP + Malonyl-acyl-carrierprotein- -> CO2 + 3-oxodecanoyl-acp + ACP  (cytosol_0)
   Genes: Limosilactobacillus_mucosae_MAG_01__testmultiplegenomes.RAST.CDS.490

21. (3R)-3-Hydroxydecanoyl-[acyl-carrier-protein]:NADP+ oxidoreductase, EC 1.1.1.100, 2.3.1.85, 2.3.1.86
   NADP + (R)-3-Hydroxydecanoyl-[acyl-carrier protein] <-> NADPH + H+ + 3-oxodecanoyl-acp  (cytosol_0)
   Genes: Limosilactobacillus_mucosae_MAG_01__testmultiplegenomes.RAST.CDS.491

22. (3R)-3-Hydroxybutanoyl-[acyl-carrier-protein] hydro-lyase, EC 4.2.1.58
   (R)-3-Hydroxybutanoyl-[acyl-carrier protein] <-> H2O + But-2-enoyl-[acyl-carrier protein]  (cytosol_0)
   Genes: Limosilactobacillus_mucosae_MAG_01__testmultiplegenomes.RAST.CDS.496 or Limosilactobacillus_mucosae_MAG_01__testmultiplegenomes.RAST.CDS.488

23. Butyryl acyl carrier protein malonyl CoA C acyltransferasedecarboxylating oxoacyl and enoyl reducing, EC 1.3.1.9, 2.3.1.86
   NADH + 2 H+ + But-2-enoyl-[acyl-carrier protein] -> NAD + Butyryl-ACP  (cytosol_0)
   Genes: Limosilactobacillus_mucosae_MAG_01__testmultiplegenomes.RAST.CDS.484

24. (3R)-3-Hydroxybutanoyl-[acyl-carrier-protein] hydro-lyase, EC 2.3.1.85, 2.3.1.86, 4.2.1.58
   D-3-Hydroxyhexanoyl-[acp] <-> H2O + (2E)-Hexenoyl-[acp]  (cytosol_0)
   Genes: Limosilactobacillus_mucosae_MAG_01__testmultiplegenomes.RAST.CDS.488 or Limosilactobacillus_mucosae_MAG_01__testmultiplegenomes.RAST.CDS.496

25. Hexanoyl acyl carrier protein malonyl CoA C acyltransferasedecarboxylating oxoacyl and enoyl reducing, EC 1.3.1.9, 2.3.1.86
   NADH + H+ + (2E)-Hexenoyl-[acp] -> NAD + Hexanoyl-ACP  (cytosol_0)
   Genes: Limosilactobacillus_mucosae_MAG_01__testmultiplegenomes.RAST.CDS.484

26. (3R)-3-Hydroxybutanoyl-[acyl-carrier-protein] hydro-lyase, EC 2.3.1.85, 2.3.1.86, 4.2.1.58
   D-3-Hydroxydodecanoyl-[acp] <-> H2O + (2E)-Dodecenoyl-[acp]  (cytosol_0)
   Genes: Limosilactobacillus_mucosae_MAG_01__testmultiplegenomes.RAST.CDS.496 or Limosilactobacillus_mucosae_MAG_01__testmultiplegenomes.RAST.CDS.488

27. Dodecanoyl acyl carrier protein malonyl CoA C acyltransferasedecarboxylating oxoacyl and enoyl reducing, EC 1.3.1.9, 2.3.1.86
   NADH + 2 H+ + (2E)-Dodecenoyl-[acp] -> NAD + Dodecanoyl-ACP  (cytosol_0)
   Genes: Limosilactobacillus_mucosae_MAG_01__testmultiplegenomes.RAST.CDS.484

28. Dodecanoyl-[acyl-carrier-protein] hydrolase, EC 3.1.2.14, 3.1.2.21
   H2O + Dodecanoyl-ACP -> H+ + ddca + ACP  (cytosol_0)
   Genes: Limosilactobacillus_mucosae_MAG_01__testmultiplegenomes.RAST.CDS.200

29. Acetyl-CoA:carbon-dioxide ligase (ADP-forming), EC 6.4.1.2
   ATP + Acetyl-CoA + H2CO3 -> ADP + Phosphate + H+ + Malonyl-CoA  (cytosol_0)
   Genes: Limosilactobacillus_mucosae_MAG_01__testmultiplegenomes.RAST.CDS.485 or Limosilactobacillus_mucosae_MAG_01__testmultiplegenomes.RAST.CDS.486

30. (3R)-3-Hydroxypalmitoyl-[acyl-carrier-protein] hydro-lyase, EC 2.3.1.85, 2.3.1.86, 4.2.1.61
   R-3-hydroxypalmitoyl-acyl-carrierprotein- <-> H2O + (2E)-Hexadecenoyl-[acp]  (cytosol_0)
   Genes: Limosilactobacillus_mucosae_MAG_01__testmultiplegenomes.RAST.CDS.488 or Limosilactobacillus_mucosae_MAG_01__testmultiplegenomes.RAST.CDS.496

31. Hexadecanoyl acyl carrier protein malonyl CoA C acyltransferasedecarboxylating oxoacyl and enoyl reducing, EC 1.3.1.9, 2.3.1.86
   NADH + H+ + (2E)-Hexadecenoyl-[acp] -> NAD + hexadecanoyl-acp  (cytosol_0)
   Genes: Limosilactobacillus_mucosae_MAG_01__testmultiplegenomes.RAST.CDS.484

32. Oleoyl-[acyl-carrier-protein] hydrolase, EC 2.3.1.85, 3.1.2.14
   H2O + hexadecanoyl-acp -> Palmitate + ACP  (cytosol_0)
   Genes: Limosilactobacillus_mucosae_MAG_01__testmultiplegenomes.RAST.CDS.200

33. (3R)-3-Hydroxybutanoyl-[acyl-carrier-protein] hydro-lyase, EC 2.3.1.85, 2.3.1.86, 4.2.1.58
   (R)-3-Hydroxydecanoyl-[acyl-carrier protein] -> H+ + (2E)-Decenoyl-[acp] + H2O  (cytosol_0)
   Genes: unknown gene

34. Decanoyl acyl carrier protein malonyl CoA C acyltransferasedecarboxylating oxoacyl and enoyl reducing, EC 1.3.1.9, 2.3.1.86
   NADH + 2 H+ + (2E)-Decenoyl-[acp] -> NAD + Decanoyl-ACP  (cytosol_0)
   Genes: Limosilactobacillus_mucosae_MAG_01__testmultiplegenomes.RAST.CDS.484

35. fatty-acyl-ACP hydrolase, EC 3.1.2.-, 3.1.2.14
   H2O + Decanoyl-ACP -> H+ + Decanoate + ACP  (cytosol_0)
   Genes: Limosilactobacillus_mucosae_MAG_01__testmultiplegenomes.RAST.CDS.200

36. (3R)-3-Hydroxypalmitoyl-[acyl-carrier-protein] hydro-lyase, EC 2.3.1.85, 2.3.1.86, 4.2.1.59
   HMA -> H2O + (2E)-Tetradecenoyl-[acp]  (cytosol_0)
   Genes: unknown gene

37. Tetradecanoyl acyl carrier protein malonyl CoA C acyltransferasedecarboxylating oxoacyl and enoyl reducing, EC 1.3.1.9, 2.3.1.86
   NADH + 2 H+ + (2E)-Tetradecenoyl-[acp] -> NAD + Myristoyl-ACP  (cytosol_0)
   Genes: Limosilactobacillus_mucosae_MAG_01__testmultiplegenomes.RAST.CDS.484

Subsystem: Fatty acid biosynthesis